Lysine degradation in an organism or community that the file does not name
Subsystem of SRR9219846.asm1 (Gibbons-Lab/2021_microbiome_course_data), a genome-scale metabolic model of an organism or community that the file does not name. It holds 3 reactions and 4 genes.
The model file names no subsystems; reactions are grouped by the subsystem or pathway that their identifiers have in BiGG, VMH, KEGG or MetaCyc, so a group may be only a fragment of its pathway.

reaction | equation | compartment | EC | gene rule | PMID
BUTCT2 | Acetoacetate + Butanoyl-CoA => Acetoacetyl-CoA + Butyrate (n-C4:0) | cytosol | - | k141_123_32 and k141_123_33 | -
GCDH | Glutaryl-CoA mitochondria <=> Crotonoyl-CoA + CO2 + H+ | cytosol | - | k141_214_80 | -
OGDE1 | 2 Oxoadipate + Lipoamide + H+ => S-Glutaryldihydrolipoamide + CO2 | cytosol | - | k141_83_29 | -